One subsystem of AGORA 1.03 Pseudoflavonifractor capillosus strain ATCC 29799, a genome-scale metabolic model of Pseudoflavonifractor capillosus strain ATCC 29799: 14 reactions and 22 genes.

1. 5aizc decarboxylase
   5-amino-1-(5-phospho-D-ribosyl)imidazole-4-carboxylate + H+ -> 5-amino-1-(5-phospho-D-ribosyl)imidazole + CO2  (cytosol)
   Genes: 411467.6.peg.3109

2. adenosine hydrolase, EC 3.2.2.1, 3.2.2.7, 3.2.2.8
   Adenosine + H2O -> Adenine + D-ribose  (cytosol)
   Genes: 411467.6.peg.1167 or (411467.6.peg.58 and 411467.6.peg.59)

3. Purine-Nucleoside Phosphorylase (Deoxyadenosine), EC 2.4.2.1
   2-deoxyadenosine + phosphate <-> 2-Deoxy-D-ribose 1-phosphate + Adenine  (cytosol)
   Genes: 411467.6.peg.1168 or 411467.6.peg.2135

4. Purine-Nucleoside Phosphorylase (Deoxyguanosine), EC 2.4.2.1, 2.4.2.4
   Deoxyguanosine + phosphate <-> 2-Deoxy-D-ribose 1-phosphate + Guanine  (cytosol)
   Genes: 411467.6.peg.1168 or 411467.6.peg.2135

5. Purine-Nucleoside Phosphorylase (Deoxyinosine), EC 2.4.2.1, 2.4.2.4
   Deoxyinosine + phosphate <-> 2-Deoxy-D-ribose 1-phosphate + Hypoxanthine  (cytosol)
   Genes: 411467.6.peg.1168 or 411467.6.peg.2135

6. Purine-Nucleoside Phosphorylase (Inosine), EC 2.4.2.1, 2.4.2.15
   Inosine + phosphate <-> Hypoxanthine + alpha-D-Ribose 1-phosphate  (cytosol)
   Genes: 411467.6.peg.1168 or 411467.6.peg.2135

7. Purine-Nucleoside Phosphorylase (Guanosine), EC 2.4.2.1, 2.4.2.15
   Guanosine + phosphate <-> Guanine + alpha-D-Ribose 1-phosphate  (cytosol)
   Genes: 411467.6.peg.1168 or 411467.6.peg.2135

8. Guanine Deaminase, EC 3.5.4.3
   Guanine + H2O + H+ -> Ammonium + Xanthine  (cytosol)
   Genes: 411467.6.peg.1349 or 411467.6.peg.3287

9. xanthine phosphoribosyltransferase, EC 2.4.2.22, 2.4.2.8
   5-Phospho-alpha-D-ribose 1-diphosphate + Xanthine -> Diphosphate + Xanthosine 5-phosphate  (cytosol)
   Genes: 411467.6.peg.1851 or 411467.6.peg.2485 or 411467.6.peg.293

10. Xanthine:NAD+ Oxidoreductase
   H2O + NAD+ + Xanthine -> H+ + NADH + Urate  (cytosol)
   Genes: (411467.6.peg.1074 and 411467.6.peg.1274 and 411467.6.peg.1275 and 411467.6.peg.1276 and 411467.6.peg.1789 and 411467.6.peg.1790 and 411467.6.peg.1791 and 411467.6.peg.3130) or (411467.6.peg.1789 and 411467.6.peg.1790 and 411467.6.peg.1791)

11. R06605 (unclear reaction, KEGG)
   5-Hydroxy-2-oxo-4-ureido-2,5-dihydro-1H-imidazole-5-carboxylate + H+ -> (R)-Allantoin + CO2  (cytosol)

12. 2-oxo-4-hydroxy-4-carboxy-5-ureidoimidazoline decarboxylase
   5-Hydroxy-2-oxo-4-ureido-2,5-dihydro-1H-imidazole-5-carboxylate + H+ -> Allantoin + CO2  (cytosol)

13. RE3352C
   5-Hydroxyisourate + H2O <-> Allantoin + CO2  (cytosol)

14. 5-Nucleotidase (IMP), EC 3.1.3.5, 3.1.3.99
   H2O + IMP -> Inosine + phosphate  (cytosol)
   Genes: (411467.6.peg.1351 and 411467.6.peg.453) or 411467.6.peg.2138

Subsystem: Purine catabolism